One subsystem of AGORA2 Acinetobacter baumannii AB TG27335, a genome-scale metabolic model of Acinetobacter baumannii AB TG27335, version 2.01: 25 reactions and 37 genes.

- Ethanol + NAD+ <=> Acetaldehyde + H+ + NADH in the cytosol. alcohol dehydrogenase (ethanol) (EC 1.1.1.1, 1.1.1.71), encoded by B783_RS0115520 or B783_RS0109930 or B783_RS0113805 or B783_RS0111690 or B783_RS0106185 or B783_RS0117335.
- Acetaldehyde + H2O + NAD+ => Acetate + 2 H+ + NADH in the cytosol. Aldehyde Dehydrogenase (Acetaldehyde, NAD) (EC 1.2.1.3, 1.2.1.5), encoded by B783_RS0111515 or B783_RS0110225 or B783_RS0109985 or B783_RS0103830 or B783_RS0111705 or B783_RS0118010 or B783_RS0116150 or B783_RS0112410.
- Acetate + ATP + CoA => Acetyl-CoA + AMP + Diphosphate in the cytosol. Acetyl Coenzyme A Synthetase (EC 6.2.1.1), encoded by B783_RS0107595.
- S-Acetyldihydrolipoamide + CoA <=> Acetyl-CoA + dihydrolipoamide in the cytosol. pyruvate dehydrogenase (dihydrolipoamide) reversible (EC 2.3.1.12), encoded by B783_RS0114305 or B783_RS0109460.
- dihydrolipoamide + NAD+ => H+ + lipoamide + NADH in the cytosol. pyruvate dehydrogenase (dihydrolipoamide dehydrogenase) (EC 1.8.1.4), encoded by B783_RS0120130 or B783_RS0115430 or B783_RS0109465.
- Acetaldehyde + Thiamine diphosphate <=> Hydroxy ethyl Thiamin diphosphate in the cytosol. Thiamin diphosphate carboxylase, encoded by B783_RS0110215.
- D-Glyceraldehyde + H2O + NAD+ => D-glycerate + 2 H+ + NADH in the cytosol. aldehyde dehydrogenase D glyceraldehyde NAD, encoded by B783_RS0111705 or B783_RS0118010 or B783_RS0116150 or B783_RS0112410 or B783_RS0111515 or B783_RS0110225 or B783_RS0103830 or B783_RS0109985.
- D-Glycerate 2-phosphate <=> H2O + Phosphoenolpyruvate in the cytosol. Enolase (EC 4.2.1.11), encoded by 1221286.3.3658_3.peg.
- ADP + H+ + Phosphoenolpyruvate => ATP + Pyruvate in the cytosol. Pyruvate Kinase (EC 2.7.1.40), no gene assigned.
- L-lactate + NAD+ <=> H+ + NADH + Pyruvate in the cytosol. L-Lactate Dehydrogenase (EC 1.1.1.27), encoded by B783_RS0115095.
- ATP + H2O + Pyruvate => AMP + 2 H+ + Phosphoenolpyruvate + phosphate in the cytosol. phosphoenolpyruvate synthase (EC 2.7.9.2), encoded by B783_RS0112025.
- ATP + D-Fructose 1-phosphate => ADP + D-Fructose 1,6-bisphosphate + H+ in the cytosol. fructose-1-phosphate kinase (EC 2.7.1.56), encoded by unknown gene and B783_RS0119400.
- D-Fructose 1,6-bisphosphate <=> Dihydroxyacetone phosphate + Glyceraldehyde 3-phosphate in the cytosol. Fructose-Bisphosphate Aldolase (EC 4.1.2.13), encoded by 1221286.3.1643_5.peg.
- Dihydroxyacetone phosphate <=> Glyceraldehyde 3-phosphate in the cytosol. Triose-Phosphate Isomerase (EC 5.3.1.1), encoded by 1221286.3.593_45.peg.
- Glyceraldehyde 3-phosphate + NAD+ + phosphate <=> 3-Phospho-D-glyceroyl phosphate + H+ + NADH in the cytosol. Glyceraldehyde-3-Phosphate Dehydrogenase (EC 1.2.1.12, 1.2.1.59), encoded by 1221286.3.1843_11.peg or 1221286.3.749_13.peg.
- Glyceraldehyde 3-phosphate + NADP+ + phosphate <=> 3-Phospho-D-glyceroyl phosphate + H+ + NADPH in the cytosol. D-Glyceraldehyde-3-phosphate:NADP+ oxidoreductase(phosphorylating) (EC 1.2.1.13, 1.2.1.59), encoded by 1221286.3.1991_15.peg or 1221286.3.749_13.peg.
- 3-Phospho-D-glycerate + ATP <=> 3-Phospho-D-glyceroyl phosphate + ADP in the cytosol. Phosphoglycerate Kinase (EC 2.7.2.3), encoded by 1221286.3.1641_30.peg.
- D-Fructose 1,6-bisphosphate + H2O => D-Fructose 6-phosphate + phosphate in the cytosol. Fructose-Bisphosphatase (EC 3.1.3.11), encoded by 1221286.3.1181_8.peg.
- beta-D-glucose 6-phosphate <=> D-Fructose 6-phosphate in the cytosol. beta-D-Glucose 6-phosphate ketol-isomerase (EC 5.3.1.9), encoded by B783_RS0115120.
- D-Glucose 6-phosphate <=> D-Fructose 6-phosphate in the cytosol. Glucose-6-Phosphate Isomerase (EC 5.3.1.9), encoded by 1221286.3.2918_27.peg.
- GTP + Oxaloacetate => CO2 + GDP + Phosphoenolpyruvate in the cytosol. Phosphoenolpyruvate Carboxykinase (GTP) (EC 4.1.1.32), encoded by 1221286.3.3239_21.peg.
- ATP + D-Tagatose 6-phosphate => ADP + H+ + D-Tagatose 1,6-biphosphate in the cytosol. Phosphofructokinase (EC 2.7.1.11), encoded by unknown gene and B783_RS0119400.
- D-Glycerate 2-phosphate <=> 3-Phospho-D-glycerate in the cytosol. Phosphoglycerate Mutase (EC 5.4.2.1, 5.4.2.11, 5.4.2.12), encoded by 1221286.3.3546_34.peg.
- D-Glucose 1-phosphate <=> D-Glucose 6-phosphate in the cytosol. Phosphoglucomutase (EC 5.4.2.2, 5.4.2.5, 5.4.2.8), encoded by B783_RS0102495.
- D-Glucose 6-phosphate <=> beta-D-glucose 6-phosphate in the cytosol. alpha-D-Glucose 6-phosphate ketol-isomerase (EC 5.3.1.9), encoded by B783_RS0115120.

Subsystem: Glycolysis/gluconeogenesis